1034346.9 (emmamglass/ProbioticsAndWomensHealth): Taurine and hypotaurine metabolism
Organism: Dielma fastidiosa
3 reactions and 6 genes.
The model file names no subsystems; reactions are grouped by the subsystem or pathway that their identifiers have in BiGG, VMH, KEGG or MetaCyc, so a group may be only a fragment of its pathway.
The model names genes by KEGG entries, such as erb:A4V01_14380. These are probably homologs, not this organism's own genes.

1. Acetate Kinase (Ec:2.7.2.1), EC 2.7.2.15
   ATP + Acetate ⇌ Acetylphosphate + ADP  (cytosol)
   Genes: erb:A4V01_14380

2. Acetyl-Coa:Phosphate Acetyltransferase, EC 2.3.1.8
   Phosphate + Acetyl-CoA ⇌ CoA + Acetylphosphate  (cytosol)
   Genes: csh:Closa_1864 or spat:A0O21_06450

3. (5-L-Glutamyl)-Peptide:Taurine 5-Glutamyltransferase, EC 2.3.2.2
   Taurine + (5-L-Glutamyl)-peptide ⇌ 5-Glutamyl-taurine + Peptide  (cytosol)
   Genes: sti:Sthe_0854 or bacq:DOE78_23585 or ibu:IB211_01349